One subsystem of SRR9205712.asm1 (Gibbons-Lab/2021_microbiome_course_data), a genome-scale metabolic model of an organism or community that the file does not name: 7 reactions and 7 genes.
The model file names no subsystems; reactions are grouped by the subsystem or pathway that their identifiers have in BiGG, VMH, KEGG or MetaCyc, so a group may be only a fragment of its pathway.

- DAMP + DATP ⇌ 2 DADP in the cytosol. Adenylate kinase (d form), encoded by k141_86_58. MetaNetX MNXR95454.
- H2O + 3'-Phosphoadenylyl sulfate → Adenosine 5'-phosphosulfate + Phosphate in the cytosol. 3'-Phospho-5'-adenylyl sulfate 3'-phosphohydrolase (EC 3.1.3.7), encoded by k141_58_29. KEGG R00508; MetaNetX MNXR96322.
- CMP + CTP ⇌ 2 CDP in the cytosol. Adenylate kinase, encoded by k141_86_58. MetaNetX MNXR96876.
- CTP + DCMP ⇌ CDP + DCDP in the cytosol. Adenylate kinase, encoded by k141_86_58. MetaNetX MNXR97054.
- DUDP + H2O → DUMP + H+ + Phosphate in the cytosol. Nucleoside-diphosphatase (dUDP) (EC 3.6.1.23), encoded by k141_87_118. MetaNetX MNXR101932.
- ATP + DIDP; 2'-deoxyinosine-5'-diphosphate(3-) ⇌ ADP + DITP(4-) in the cytosol. Nucleoside-diphosphate kinase (ATP dIDP) (EC 2.7.4.6), encoded by k141_35_9 or k141_86_58. Rhea 30939, 30940; KEGG R03530; MetaNetX MNXR101934.
- ATP + H+ + Sulfate → Adenosine 5'-phosphosulfate + Diphosphate in the cytosol. Sulfate adenylyltransferase (EC 2.7.7.4), encoded by k141_58_27 or (k141_58_25 and k141_58_26). Rhea 18133, 18134; KEGG R00529; MetaNetX MNXR104240.

Genes: k141_86_58, k141_58_29, k141_87_118, k141_35_9, k141_58_27, k141_58_25, k141_58_26

Subsystem: Nucleotides